Nucleotide interconversion in Escherichia coli KTE144
Subsystem of AGORA2 Escherichia coli KTE144, a genome-scale metabolic model of Escherichia coli KTE144, version 2.01. It holds 85 reactions and 73 genes.

1. 2,3-Cyclic UMP 3-nucleotidohydrolase, EC 3.1.4.16
   2,3-cyclic UMP(1-) + H2O => 3-UMP(2-) + H+  (cytosol)
   Genes: A1YY_RS02020

2. 2,3-Cyclic CMP 3-nucleotidohydrolase, EC 3.1.4.16
   2,3-Cyclic CMP + H2O => 3-cmp + H+  (cytosol)
   Genes: A1YY_RS02020

3. 2,3-Cyclic AMP 3-nucleotidohydrolase, EC 3.1.4.16
   2,3-Cyclic AMP + H2O => 3-AMP(2-) + H+  (cytosol)
   Genes: A1YY_RS02020

4. 2,3-Cyclic GMP 3-nucleotidohydrolase, EC 3.1.4.16
   2,3-Cyclic GMP + H2O => 3-GMP + H+  (cytosol)
   Genes: A1YY_RS02020

5. Adenylate Kinase, EC 2.7.4.3
   AMP + ATP <=> 2 ADP  (cytosol)
   Genes: 1182724.3.253_17.peg

6. adenylate kinase (Inorganic triphosphate), EC 2.7.4.3
   AMP + triphosphate(5-) <=> ADP + Diphosphate  (cytosol)
   Genes: WP_001220233.1 or A1YY_RS20930

7. Adentylate Kinase (GTP), EC 2.7.4.10, 2.7.4.4
   AMP + GTP <=> ADP + GDP  (cytosol)
   Genes: 1182724.3.253_17.peg

8. Adenylate Cyclase, EC 4.6.1.1
   ATP => 3,5-cyclic AMP(1-) + Diphosphate  (cytosol)
   Genes: (A1YY_RS04045 or A1YY_RS07815 or WP_000281696.1) or (A1YY_RS04045 or A1YY_RS07815 or WP_000281696.1)

9. 3, 5-Cyclic-Nucleotide Phosphodiesterase, EC 3.1.4.17, 3.1.4.53
   3,5-cyclic AMP(1-) + H2O => AMP + H+  (cytosol)
   Genes: A1YY_RS07915

10. ADPribose Diphosphatase, EC 3.6.1.13
   ADPribose + H2O => AMP + 2 H+ + alpha-D-Ribose 5-phosphate  (cytosol)
   Genes: WP_000917117.1 or A1YY_RS07905

11. AMP nucleosidase, EC 3.2.2.4
   AMP + H2O => Adenine + alpha-D-Ribose 5-phosphate  (cytosol)
   Genes: WP_001060231.1 or A1YY_RS13365

12. adenine deaminase, EC 3.5.4.2
   Adenine + H2O + H+ => Hypoxanthine + Ammonium  (cytosol)
   Genes: WP_001065709.1 or A1YY_RS04690

13. hypoxanthine dehydrogenase, EC 1.17.1.4
   H2O + Hypoxanthine + NAD+ => H+ + NADH + Xanthine  (cytosol)
   Genes: A1YY_RS21875 or A1YY_RS08880 or A1YY_RS08875 or A1YY_RS08870

14. Purine-Nucleoside Phosphorylase (Xanthosine), EC 2.4.2.-, 2.4.2.1
   phosphate + xanthosine <=> alpha-D-Ribose 1-phosphate + Xanthine  (cytosol)
   Genes: A1YY_RS01330 or A1YY_RS11280 or (WP_000224879.1 or WP_000283882.1)

15. Purine-Nucleoside Phosphorylase (Adenosine), EC 2.4.2.1
   Adenosine + phosphate <=> Adenine + alpha-D-Ribose 1-phosphate  (cytosol)
   Genes: A1YY_RS01330 or A1YY_RS11280 or (WP_000283882.1 or WP_000224879.1)

16. Ap4A hydrolase, EC 3.6.1.41
   P(1),P(4)-bis(5-adenosyl) tetraphosphate(4-) + H2O => 2 ADP + 2 H+  (cytosol)
   Genes: A1YY_RS00980

17. 3, 5-Bisphosphate Nucleotidase, EC 3.1.3.7, 3.1.3.97
   H2O + adenosine 3,5-bismonophosphate(4-) => AMP + phosphate  (cytosol)
   Genes: A1YY_RS02015

18. 3,5-Cyclic-nucleotide 5-nucleotidohydrolase
   3,5-Cyclic nucleotide + H2O <=> Nucleoside 5-phosphate  (cytosol)
   Genes: A1YY_RS07915

19. ATPcytidine 5-Phosphotransferase, EC 2.7.1.213, 2.7.1.48
   ATP + Cytidine => ADP + CMP + H+  (cytosol)
   Genes: A1YY_RS13005 or WP_001295424.1 or (A1YY_RS09245 or WP_001600420.1)

20. cytidine kinase (GTP), EC 2.7.1.213, 2.7.1.48
   Cytidine + GTP => CMP + GDP + H+  (cytosol)
   Genes: A1YY_RS13005 or WP_001295424.1 or (WP_001600420.1 or A1YY_RS09245)

21. Cytidylate Kinase (CMP), EC 2.7.4.14, 2.7.4.25
   ATP + CMP <=> ADP + CDP  (cytosol)
   Genes: WP_000125016.1 or A1YY_RS18580

22. adenylate kinase (CTP)
   AMP + CTP <=> ADP + CDP  (cytosol)
   Genes: 1182724.3.253_17.peg

23. Nucleoside-Diphosphate Kinase (ATP:CDP), EC 2.7.4.6
   ATP + CDP <=> ADP + CTP  (cytosol)
   Genes: A1YY_RS10505 or WP_000963841.1

24. dCTP deaminase, EC 3.5.4.13
   CTP + H2O + H+ => Ammonium + UTP  (cytosol)
   Genes: A1YY_RS13010 or WP_001234767.1

25. CTP Synthase (NH3), EC 6.3.4.2
   ATP + Ammonium + UTP => ADP + CTP + 2 H+ + phosphate  (cytosol)
   Genes: A1YY_RS09350 or (WP_000207680.1 or A1YY_RS07265)

26. ribonucleoside-triphosphate reductase (CTP), EC 1.17.4.2
   CTP + Reduced thioredoxin => dCTP + H2O + Oxidized thioredoxin  (cytosol)
   Genes: A1YY_RS01905

27. adenylate kinase (dCTP)
   AMP + dCTP <=> ADP + dCDP  (cytosol)
   Genes: 1182724.3.253_17.peg

28. Cytidylate Kinase (dCMP), EC 2.7.4.13, 2.7.4.14, 2.7.4.25
   ATP + dCMP <=> ADP + dCDP  (cytosol)
   Genes: WP_000125016.1 or A1YY_RS18580

29. Nucleoside-Diphosphate Kinase (ATP:dCDP), EC 2.7.4.6
   ATP + dCDP <=> ADP + dCTP  (cytosol)
   Genes: A1YY_RS10505 or WP_000963841.1

30. dCTP deaminase, EC 3.5.4.13
   dCTP + H2O + H+ => dUTP + Ammonium  (cytosol)
   Genes: A1YY_RS13010 or WP_001234767.1

31. adenylate kinase (dUTP)
   AMP + dUTP <=> ADP + dUDP  (cytosol)
   Genes: 1182724.3.253_17.peg

32. Nucleoside-Diphosphate Kinase (ATP:dUDP), EC 2.7.4.6
   ATP + dUDP <=> ADP + dUTP  (cytosol)
   Genes: A1YY_RS10505 or WP_000963841.1

33. ATP:dUMP Phosphotransferase, EC 3.2.1.18
   ATP + dUMP <=> ADP + dUDP  (cytosol)
   Genes: A1YY_RS04835 or A1YY_RS02645 or WP_001295237.1

34. UTPcytidine 5-phosphotransferase, EC 2.7.1.48
   Cytidine + UTP => CMP + H+ + UDP  (cytosol)
   Genes: A1YY_RS13005 or WP_001295424.1 or (A1YY_RS09245 or WP_001600420.1)

35. Nucleoside-Diphosphate Kinase (ATP:UDP), EC 2.7.4.6
   ATP + UDP <=> ADP + UTP  (cytosol)
   Genes: 1182724.3.2439_16.peg

36. ribonucleoside-triphosphate reductase (UTP), EC 1.17.4.2
   Reduced thioredoxin + UTP => dUTP + H2O + Oxidized thioredoxin  (cytosol)
   Genes: A1YY_RS01905

37. Uridine triphosphate:AMP phosphotransferase, EC 2.7.4.10
   AMP + UTP <=> ADP + UDP  (cytosol)
   Genes: 1182724.3.253_17.peg

38. Ribonucleoside-Diphosphate Reductase (CDP), EC 1.17.4.1
   CDP + Reduced thioredoxin => dCDP + H2O + Oxidized thioredoxin  (cytosol)
   Genes: A1YY_RS12060 or (A1YY_RS09830 and A1YY_RS09825 and A1YY_RS09835) or A1YY_RS12065

39. Deoxyguanylate Kinase (dGMP:ATP), EC 2.7.4.12, 2.7.4.13, 2.7.4.8
   ATP + dGMP <=> ADP + dGDP  (cytosol)
   Genes: (A1YY_RS04835 or A1YY_RS02645 or WP_001295237.1) or (A1YY_RS02645 or A1YY_RS04835 or WP_001295237.1)

40. adenylate kinase (dGTP)
   AMP + dGTP <=> ADP + dGDP  (cytosol)
   Genes: 1182724.3.253_17.peg

41. Nucleoside-Diphosphate Kinase (ATP:dGDP), EC 2.7.4.6
   ATP + dGDP <=> ADP + dGTP  (cytosol)
   Genes: A1YY_RS10505 or WP_000963841.1

42. Deoxyuridine Kinase (ATP:Deoxyuridine), EC 2.7.1.145, 2.7.1.21
   ATP + Deoxyuridine => ADP + dUMP + H+  (cytosol)
   Genes: (A1YY_RS17075 or WP_000068076.1) or WP_001173673.1

43. Thymidylate Synthase, EC 2.1.1.45
   dUMP + 5,10-Methylenetetrahydrofolate => 7,8-Dihydrofolate + dTMP  (cytosol)
   Genes: 1182724.3.2729_20.peg

44. DTMP Kinase, EC 2.7.4.12, 2.7.4.13, 2.7.4.9
   ATP + dTMP => ADP + dTDP  (cytosol)
   Genes: WP_001257007.1 or A1YY_RS17690

45. adenylate kinase (dTTP)
   AMP + dTTP <=> ADP + dTDP  (cytosol)
   Genes: 1182724.3.253_17.peg

46. Nucleoside-Diphosphate Kinase (ATP:dTDP), EC 2.7.4.6
   ATP + dTDP <=> ADP + dTTP  (cytosol)
   Genes: A1YY_RS10505 or WP_000963841.1

47. Deoxyuridine Phosphorylase, EC 2.4.2.1, 2.4.2.2, 2.4.2.3, 2.4.2.4
   Deoxyuridine + phosphate <=> 2-Deoxy-D-ribose 1-phosphate + uracil  (cytosol)
   Genes: A1YY_RS01330 or (WP_000224879.1 or WP_000283882.1)

48. guanosine-5-triphosphate,3-diphosphate diphosphatase, EC 3.6.1.40
   Guanosine 3-diphosphate 5-triphosphate + H2O => H+ + phosphate + Guanosine 3,5-bis(diphosphate)  (cytosol)
   Genes: A1YY_RS04170 or WP_001309088.1

49. guanosine-3,5-bis(diphosphate) 3-diphosphatase, EC 3.1.7.2
   H2O + Guanosine 3,5-bis(diphosphate) => GDP + Diphosphate  (cytosol)
   Genes: A1YY_RS04825 or A1YY_RS09340

50. Inosine hydrolase, EC 3.2.2.8
   H2O + Inosine => Hypoxanthine + D-ribose  (cytosol)
   Genes: A1YY_RS12420 or A1YY_RS01080

51. Nucleoside-Diphosphate Kinase (ATP:GDP), EC 2.7.4.6
   ATP + GDP <=> ADP + GTP  (cytosol)
   Genes: A1YY_RS10505 or WP_000963841.1

52. Nucleoside-Diphosphate Kinase (ATP:DIDP), EC 2.7.4.6
   ATP + dIDP <=> ADP + dITP(4-)  (cytosol)
   Genes: WP_000963841.1

53. ATP:nucleoside-phosphate phosphotransferase
   ATP + Nucleoside phosphate <=> ADP + Nucleoside diphosphate  (cytosol)
   Genes: A1YY_RS02645 or A1YY_RS04835 or WP_001295237.1

54. 5-Nucleotidase (dAMP), EC 3.1.3.5, 3.1.3.89
   dAMP(2-) + H2O => 2-deoxyadenosine + phosphate  (cytosol)
   Genes: A1YY_RS20900

55. Deoxyadenosine Deaminase, EC 3.5.4.4
   2-deoxyadenosine + H2O + H+ => Deoxyinosine + Ammonium  (cytosol)
   Genes: A1YY_RS15100 or WP_001599942.1

56. 5-Nucleotidase (AMP), EC 3.1.3.5
   AMP + H2O => Adenosine + phosphate  (cytosol)
   Genes: A1YY_RS20900

57. Adenosine Kinase, EC 2.7.1.20, 2.7.1.74
   Adenosine + ATP => ADP + AMP + H+  (cytosol)
   Genes: A1YY_RS00725 or WP_001269523.1

58. 5-Nucleotidase (dGMP), EC 3.1.3.5, 3.1.3.89
   dGMP + H2O => Deoxyguanosine + phosphate  (cytosol)
   Genes: A1YY_RS20900

59. 3, 5-Cyclic-Nucleotide Phosphodiesterase, EC 3.1.4.17, 3.1.4.35
   3,5-cyclic GMP(1-) + H2O => GMP + H+  (cytosol)
   Genes: A1YY_RS07915

60. Guanylate Kinase (GMP:ATP), EC 2.7.4.8
   ATP + GMP <=> ADP + GDP  (cytosol)
   Genes: (WP_001295237.1 or A1YY_RS04835 or A1YY_RS02645) or (WP_001295237.1 or A1YY_RS02645 or A1YY_RS04835)

61. guanylate kinase (GMPdATP), EC 2.7.4.8
   dATP + GMP <=> dADP + GDP  (cytosol)
   Genes: A1YY_RS02645 or A1YY_RS04835 or WP_001295237.1

62. adenylate kinase (dATP)
   AMP + dATP <=> ADP + dADP  (cytosol)
   Genes: 1182724.3.253_17.peg

63. Nucleoside-Diphosphate Kinase (ATP:dADP), EC 2.7.4.6
   ATP + dADP <=> ADP + dATP  (cytosol)
   Genes: A1YY_RS10505 or WP_000963841.1

64. ATP:AMP Phosphotransferase Ec:2.7.4.11
   ATP + dAMP(2-) <=> ADP + dADP  (cytosol)
   Genes: A1YY_RS20930 or WP_001220233.1

65. GMP Reductase, EC 1.7.1.7
   GMP + 2 H+ + NADPH => IMP + NADP+ + Ammonium  (cytosol)
   Genes: 1182724.3.4499.peg

66. Adenylosuccinate Synthase, EC 6.3.4.4
   L-aspartate + GTP + IMP => N6-(1,2-Dicarboxyethyl)-AMP + GDP + 2 H+ + phosphate  (cytosol)
   Genes: 1182724.3.4170.peg

67. IMP Dehydrogenase, EC 1.1.1.205
   H2O + IMP + NAD+ => H+ + NADH + Xanthosine 5-phosphate  (cytosol)
   Genes: 1182724.3.2425_19.peg

68. GMP Synthase, EC 6.3.5.2
   ATP + L-glutamine + H2O + Xanthosine 5-phosphate => AMP + L-glutamate + GMP + 2 H+ + Diphosphate  (cytosol)
   Genes: 1182724.3.2426_17.peg

69. 5-Nucleotidase (GMP), EC 3.1.3.5
   GMP + H2O => Guanosine + phosphate  (cytosol)
   Genes: A1YY_RS20900

70. Guanosine ribohydrolase, EC 3.2.2.1
   Guanosine + H2O => Guanine + D-ribose  (cytosol)
   Genes: A1YY_RS12420 or A1YY_RS01080

71. guanosine kinase, EC 2.7.1.73
   ATP + Guanosine => ADP + GMP + H+  (cytosol)
   Genes: A1YY_RS20915

72. Guanosine Aminohydrolase, EC 3.5.4.15
   Guanosine + H2O + H+ <=> Ammonium + xanthosine  (cytosol)
   Genes: A1YY_RS13195

73. Xanthosine hydrolase, EC 3.2.2.8
   H2O + xanthosine => D-ribose + Xanthine  (cytosol)
   Genes: A1YY_RS01080 or A1YY_RS12420

74. 5-Nucleotidase (XMP), EC 3.1.3.5
   H2O + Xanthosine 5-phosphate => phosphate + xanthosine  (cytosol)
   Genes: A1YY_RS20900

75. Ribonucleoside-Diphosphate Reductase (ADP), EC 1.17.4.1
   ADP + Reduced thioredoxin => dADP + H2O + Oxidized thioredoxin  (cytosol)
   Genes: A1YY_RS12060 or (A1YY_RS09825 and A1YY_RS09835 and A1YY_RS09830) or A1YY_RS12065

76. Ribonucleoside-Diphosphate Reductase (GDP), EC 1.17.4.1
   GDP + Reduced thioredoxin => dGDP + H2O + Oxidized thioredoxin  (cytosol)
   Genes: A1YY_RS12060 or (A1YY_RS09830 and A1YY_RS09835 and A1YY_RS09825) or A1YY_RS12065

77. Ribonucleoside-Diphosphate Reductase (UDP), EC 1.17.4.1
   Reduced thioredoxin + UDP => dUDP + H2O + Oxidized thioredoxin  (cytosol)
   Genes: A1YY_RS12060 or (A1YY_RS09830 and A1YY_RS09825 and A1YY_RS09835) or A1YY_RS12065

78. ribonucleoside-triphosphate reductase (ATP), EC 1.17.4.2
   ATP + Reduced thioredoxin => dATP + H2O + Oxidized thioredoxin  (cytosol)
   Genes: A1YY_RS01905

79. ribonucleoside-triphosphate reductase (GTP), EC 1.17.4.2
   GTP + Reduced thioredoxin => dGTP + H2O + Oxidized thioredoxin  (cytosol)
   Genes: A1YY_RS01905

80. Sulfate Adenylyltransferase, EC 2.7.7.4
   ATP + H+ + sulfate => 5-adenylyl sulfate(2-) + Diphosphate  (cytosol)
   Genes: 1182724.3.2657_9.peg or 1182724.3.2658_10.peg

81. Adenylyl-Sulfate Kinase, EC 2.7.1.25
   5-adenylyl sulfate(2-) + ATP => ADP + H+ + Phosphoadenosine phosphosulfate  (cytosol)
   Genes: 1182724.3.2656.peg

82. Thymidine Kinase (ATP:Thymidine), EC 2.7.1.145, 2.7.1.21
   ATP + Thymidine => ADP + dTMP + H+  (cytosol)
   Genes: (A1YY_RS17075 or WP_000068076.1) or WP_001173673.1

83. UMP Kinase, EC 2.7.4.14, 2.7.4.22, 2.7.4.4
   ATP + UMP <=> ADP + UDP  (cytosol)
   Genes: (A1YY_RS20930 or WP_001220233.1) or (A1YY_RS04835 or A1YY_RS02645 or WP_001295237.1)

84. ITPcytidine 5-phosphotransferase, EC 2.7.4.14
   Cytidine + ITP(3-) => CMP + H+ + IDP(3-)  (cytosol)
   Genes: (WP_000125016.1 or A1YY_RS18580) or (A1YY_RS09245 or WP_001600420.1)

85. Nucleoside-Diphosphate Kinase (ATP:IDP), EC 2.7.4.6
   ATP + IDP(3-) <=> ADP + ITP(3-)  (cytosol)
   Genes: A1YY_RS10505 or WP_000963841.1

Genes: A1YY_RS02020, WP_001065709.1, A1YY_RS04690, 1182724.3.253_17.peg, WP_001220233.1, A1YY_RS20930, A1YY_RS04045, A1YY_RS07815, WP_000281696.1, A1YY_RS00725, WP_001269523.1, WP_000917117.1, A1YY_RS07905, 1182724.3.2656.peg, 1182724.3.4170.peg, WP_001060231.1, A1YY_RS13365, A1YY_RS00980, A1YY_RS02015, A1YY_RS07915, A1YY_RS09350, WP_000207680.1, A1YY_RS07265, A1YY_RS13005, WP_001295424.1, A1YY_RS09245, WP_001600420.1, WP_000125016.1, A1YY_RS18580, A1YY_RS15100, WP_001599942.1, A1YY_RS13010, WP_001234767.1, A1YY_RS04835, A1YY_RS02645, WP_001295237.1, WP_001257007.1, A1YY_RS17690, A1YY_RS17075, WP_000068076.1, WP_001173673.1, A1YY_RS01330, WP_000224879.1, WP_000283882.1, 1182724.3.4499.peg, 1182724.3.2426_17.peg, A1YY_RS12420, A1YY_RS01080, A1YY_RS20915, A1YY_RS04170, WP_001309088.1, A1YY_RS21875, A1YY_RS08880, A1YY_RS08875, A1YY_RS08870, 1182724.3.2425_19.peg, A1YY_RS10505, WP_000963841.1, 1182724.3.2439_16.peg, A1YY_RS20900, A1YY_RS04825, A1YY_RS09340, A1YY_RS11280, A1YY_RS12060, A1YY_RS09825, A1YY_RS09835, A1YY_RS09830, A1YY_RS12065, A1YY_RS01905, 1182724.3.2657_9.peg, 1182724.3.2658_10.peg, 1182724.3.2729_20.peg, A1YY_RS13195